1403336.3 (emmamglass/PATHGENN): Glycolysis / Gluconeogenesis
Organism: Porphyromonas gingivalis AJW4
18 reactions and 23 genes.
The model file names no subsystems; reactions are grouped by the subsystem or pathway that their identifiers have in BiGG, VMH, KEGG or MetaCyc, so a group may be only a fragment of its pathway.
The model names genes by KEGG entries, such as pbf:CFX0092_A0464. These are probably homologs, not this organism's own genes.

- CoA + Pyruvate + 2 Oxidizedferredoxin ⇌ Acetyl-CoA + 2 Reducedferredoxin + CO2 + H+ in the cytosol. pyruvate synthase (EC 1.2.7.-, 1.2.7.1), encoded by pbf:CFX0092_A0464 or pgn:PGN_1753 or pgt:PGTDC60_1549 or pgt:PGTDC60_0081 or pgi:PG_0548 or pgt:PGTDC60_1550.
- ATP + CoA + Acetate ⇌ ADP + Phosphate + Acetyl-CoA in the cytosol. Acetate--Coa Ligase (Adp-Forming) (EC 6.2.1.13), encoded by tsi:TSIB_0147.
- 3-Phosphoglycerate ⇌ 2-Phospho-D-glycerate in the cytosol. 2-Phospho-D-glycerate 2,3-phosphomutase (EC 5.4.2.1, 5.4.2.11, 5.4.2.12), encoded by pgi:PG_0130.
- 2-Phospho-D-glycerate ⇌ H2O + Phosphoenolpyruvate in the cytosol. 14-3-2-protein (EC 4.2.1.11), encoded by pgn:PGN_1743.
- ATP + Oxaloacetate ⇌ Phosphoenolpyruvate + ADP + CO2 in the cytosol. ATP:oxaloacetate carboxy-lyase (transphosphorylating) (EC 4.1.1.49), encoded by pgi:PG_1676.
- ALPHA-D-GLUCOSE + ATP ⇌ 6-O-phosphonato-alpha-D-glucopyranose + ADP + H+ in the cytosol. ATP:alpha-D-glucose 6-phosphotransferase (EC 2.7.1.1, 2.7.1.2), encoded by myl:C3E77_01360 or pgt:PGTDC60_0564.
- 6-O-phosphonato-alpha-D-glucopyranose ⇌ 6-O-phosphonato-beta-D-fructofuranose in the cytosol. RXN-6182 (EC 5.3.1.9), encoded by pgi:PG_1368.
- H2O + 1,6-di-O-phosphonato-beta-D-fructofuranose ⇌ Phosphate + 6-O-phosphonato-beta-D-fructofuranose in the cytosol. D-fructose 1,6-diphosphatase (EC 3.1.3.11), encoded by pgn:PGN_0816.
- Glucose-1-phosphate ⇌ D-glucose-6-phosphate in the cytosol. Phosphoglucomutase (EC 5.4.2.2, 5.4.2.5), encoded by salx:SALLE_v1c03860 or pgt:PGTDC60_0283.
- D-glucose-6-phosphate ⇌ beta-D-Glucose 6-phosphate in the cytosol. Glucose-6-Phosphate Isomerase (EC 5.1.3.15, 5.3.1.9), encoded by pgi:PG_1368.
- beta-D-Glucose + ATP ⇌ beta-D-Glucose 6-phosphate + ADP + H+ in the cytosol. Glucokinase (EC 2.7.1.1, 2.7.1.2), encoded by myl:C3E77_01360 or pgt:PGTDC60_0564.
- beta-D-Glucose 6-phosphate ⇌ D-fructose-6-phosphate in the cytosol. Glucose-6-Phosphate Isomerase (EC 5.3.1.9), encoded by pgi:PG_1368.
- 1,6-di-O-phosphonato-beta-D-fructofuranose ⇌ Glycerone-phosphate + Glyceraldehyde3-phosphate in the cytosol. 1,6-Diphosphofructose aldolase (EC 4.1.2.13), encoded by pgt:PGTDC60_1381.
- Glyceraldehyde3-phosphate ⇌ Glycerone-phosphate in the cytosol. Triosephosphate Isomerase (EC 5.3.1.1), encoded by peo:AS203_08950 or pgi:PG_0623.
- NAD + Phosphate + Glyceraldehyde3-phosphate ⇌ 1,3-Bisphospho-D-glycerate + NADH + H+ in the cytosol. 3-phosphoglyceraldehyde dehydrogenase (EC 1.2.1.12, 1.2.1.59), encoded by pgi:PG_2124.
- ATP + 3-Phosphoglycerate ⇌ ADP + 1,3-Bisphospho-D-glycerate in the cytosol. 3-PGK (EC 2.7.2.3), encoded by pgn:PGN_0433.
- Dihydrolipoamide-E + NAD ⇌ Enzyme N6-(lipoyl)lysine + NADH + H+ in the cytosol. Enzyme N6-(Dihydrolipoyl)Lysine:Nad+ Oxidoreductase; Dihydrolipoyl Dehydrogenase (EC 1.8.1.4), encoded by pgi:PG_0802.
- D-Glucose ⇌ beta-D-Glucose in the cytosol. Aldose 1-epimerase (EC 5.1.3.3), encoded by pgi:PG_1632.